One subsystem of 1965587.0 (lanl/friendlyNets), a genome-scale metabolic model of Anaeromassilibacillus sp. An200: 11 reactions and 6 genes.
The model file names no subsystems; reactions are grouped by the subsystem or pathway that their identifiers have in BiGG, VMH, KEGG or MetaCyc, so a group may be only a fragment of its pathway.

- 2-C-methyl-D-erythritol4-phosphate + NADP <=> 1-deoxy-D-xylulose5-phosphate + NADPH + H+ in the cytosol. 1-Deoxy-D-xylulose-5-phosphate isomeroreductase (EC 1.1.1.267), encoded by WP_087237869.1.
- CTP + 2-C-methyl-D-erythritol4-phosphate => PPi + 4--cytidine5-diphospho-2-C-methyl-D-erythritol in the cytosol. CTP: 2-C-Methyl-D-erythritol 4-phosphate cytidylyltransferase (EC 2.7.7.60), encoded by WP_087237595.1.
- 4--cytidine5-diphospho-2-C-methyl-D-erythritol + ATP => ADP + H+ + 2-phospho-4--cytidine5-diphospho-2-C-methyl-D-erythritol in the cytosol. ATP:4-(Cytidine 5'-diphospho)-2-C-methyl-D-erythritol 2-phosphotransferase (EC 2.7.1.148), encoded by WP_087239228.1.
- 2-phospho-4--cytidine5-diphospho-2-C-methyl-D-erythritol <=> 2-C-methyl-D-erythritol2-4-cyclodiphosphate + CMP in the cytosol. 2-Phospho-4-(cytidine 5'-diphospho)-2-C-methyl-D-erythritol CMP-lyase (cyclizing) (EC 4.6.1.12), encoded by WP_087237597.1.
- 2 H+ + 2-C-methyl-D-erythritol2-4-cyclodiphosphate + 2 Reducedferredoxin => H2O + 1-Hydroxy-2-methyl-2-butenyl 4-diphosphate + 2 Oxidizedferredoxin in the cytosol. (E)-4-hydroxy-3-methylbut-2-en-1-yl-diphosphate:oxidized ferredoxinoxidoreductase (hydrating) (EC 1.17.7.1), no gene assigned.
- NADPH + H+ + 1-Hydroxy-2-methyl-2-butenyl 4-diphosphate => DMAPP + H2O + NADP in the cytosol. dimethyallyl diphosphate:NADP+ oxidoreductase (EC 1.17.1.2), no gene assigned.
- Isopentenyldiphosphate + DMAPP => PPi + H+ + Geranyldiphosphate in the cytosol. Dimethylallyl-diphosphate:isopentenyl-diphosphate (EC 2.5.1.1), no gene assigned.
- Geranyldiphosphate + Isopentenyldiphosphate => PPi + H+ + Farnesyldiphosphate in the cytosol. Geranyl-diphosphate:isopentenyl-diphosphate geranyltrans-transferase (EC 2.5.1.10), encoded by WP_087241568.1.
- 4 Isopentenyldiphosphate + Farnesyldiphosphate => 4 PPi + 4 H+ + all-trans-Heptaprenyl diphosphate in the cytosol. (2E,6E)-farnesyl-diphosphate:isopentenyl-diphosphate farnesyltranstransferase (adding 4 isopentenyl units) (EC 2.5.1.30), encoded by WP_087241695.1.
- NADPH + H+ + 1-Hydroxy-2-methyl-2-butenyl 4-diphosphate => H2O + NADP + Isopentenyldiphosphate in the cytosol. isopentenyl-diphosphate:NAD(P)+ oxidoreductase (EC 1.17.1.2), no gene assigned.
- 7 Isopentenyldiphosphate + trans,trans,cis-Geranylgeranyl diphosphate => 7 PPi + 7 H+ + Bactoprenyl diphosphate in the cytosol. (2E,6E)-farnesyl-diphosphate:isopentenyl-diphosphate cistransferase (adding 8 isopentenyl units) (EC 2.5.1.31), no gene assigned.

Genes: WP_087237869.1, WP_087237597.1, WP_087239228.1, WP_087237595.1, WP_087241568.1, WP_087241695.1

Subsystem: Terpenoid backbone biosynthesis